Cardiolipin Biosynthesis CL(22:5(4Z,7Z,10Z,13Z,16Z)/22:6(4Z,7Z,10Z,13Z,16Z,19Z)/22:6(4Z,7Z,10Z,13Z,16Z,19Z)/18:1(11Z)) (SMP0095502, PW096523)

Organism: Rattus norvegicus
Category: Metabolic

Summary:
Cardiolipin (CL) is an important component of the inner mitochondrial membrane where it constitutes about 20% of the total lipid composition. It is essential for the optimal function of numerous enzymes that are involved in mitochondrial energy metabolism (Wikipedia). Cardiolipin biosynthesis occurs mainly in the mitochondria, but there also exists an alternative synthesis route for CDP-diacylglycerol that takes place in the endoplasmic reticulum. This second route may supplement this pathway. All membrane-localized enzymes are coloured dark green in the image. First, dihydroxyacetone phosphate (or glycerone phosphate) from glycolysis is used by the cytosolic enzyme glycerol-3-phosphate dehydrogenase [NAD(+)] to synthesize sn-glycerol 3-phosphate. Second, the mitochondrial outer membrane enzyme glycerol-3-phosphate acyltransferase esterifies an acyl-group to the sn-1 position of sn-glycerol 3-phosphate to form 1-acyl-sn-glycerol 3-phosphate (lysophosphatidic acid or LPA). Third, the enzyme 1-acyl-sn-glycerol-3-phosphate acyltransferase converts LPA into phosphatidic acid (PA or 1,2-diacyl-sn-glycerol 3-phosphate) by esterifying an acyl-group to the sn-2 position of the glycerol backbone. PA is then transferred to the inner mitochondrial membrane to continue cardiolipin synthesis. Fourth, magnesium-dependent phosphatidate cytidylyltransferase catalyzes the conversion of PA into CDP-diacylglycerol. Fifth, CDP-diacylglycerol--glycerol-3-phosphate 3-phosphatidyltransferase synthesizes phosphatidylglycerophosphate (PGP). Sixth, phosphatidylglycerophosphatase and protein-tyrosine phosphatase dephosphorylates PGP to form phosphatidylglycerol (PG). Last, cardiolipin synthase catalyzes the synthesis of cardiolipin by transferring a phosphatidyl group from a second CDP-diacylglycerol to PG. It requires a divalent metal cation cofactor.

Proteins:
Phosphatidate cytidylyltransferase (Cds2, G3V8W2); Phosphatidylglycerophosphatase and protein-tyrosine phosphatase 1 (Ptpmt1, G3V7B6); CDP-diacylglycerol--glycerol-3-phosphate 3-phosphatidyltransferase (Pgs1, D4A5W8); Cardiolipin synthase (CMP-forming) (Crls1, Q5U2V5); Glycerol-3-phosphate dehydrogenase [NAD(+)] (Gpd1l, D3ZAP9); Glycerol-3-phosphate acyltransferase 2, mitochondrial (Gpat2, D3ZI76); 1-acylglycerol-3-phosphate O-acyltransferase 1

Metabolites:
CDP-DG(22:5(4Z,7Z,10Z,13Z,16Z)/22:6(4Z,7Z,10Z,13Z,16Z,19Z)); CDP-DG(22:6(4Z,7Z,10Z,13Z,16Z,19Z)/18:1(11Z)); CL(22:5(4Z,7Z,10Z,13Z,16Z)/22:6(4Z,7Z,10Z,13Z,16Z,19Z)/22:6(4Z,7Z,10Z,13Z,16Z,19Z)/18:1(11Z)); Coenzyme A; Cytidine monophosphate; Cytidine triphosphate; Dihydroxyacetone phosphate; Docosahexaenoyl-CoA; Glycerol 3-phosphate; Hydrogen Ion; LPA(22:5(4Z,7Z,10Z,13Z,16Z)/0:0); NAD; NADH; Osbondoyl-CoA; PA(22:5(4Z,7Z,10Z,13Z,16Z)/22:6(4Z,7Z,10Z,13Z,16Z,19Z)); PG(22:5(4Z,7Z,10Z,13Z,16Z)/22:6(4Z,7Z,10Z,13Z,16Z,19Z)); PGP(22:5(4Z,7Z,10Z,13Z,16Z)/22:6(4Z,7Z,10Z,13Z,16Z,19Z)); Phosphate; Pyrophosphate; Water

Reactions:
1. NADH + Dihydroxyacetone phosphate + Hydrogen Ion => NAD + Glycerol 3-phosphate; enzyme: Glycerol-3-phosphate dehydrogenase [NAD(+)], cytoplasmic (Gpd1l)
2. Osbondoyl-CoA + Glycerol 3-phosphate => Coenzyme A + LPA(22:5(4Z,7Z,10Z,13Z,16Z)/0:0); enzyme: Glycerol-3-phosphate acyltransferase 2, mitochondrial (Gpat2)
3. Docosahexaenoyl-CoA + LPA(22:5(4Z,7Z,10Z,13Z,16Z)/0:0) => Coenzyme A + PA(22:5(4Z,7Z,10Z,13Z,16Z)/22:6(4Z,7Z,10Z,13Z,16Z,19Z)); enzyme: 1-acylglycerol-3-phosphate O-acyltransferase 1
4. Transport: PA(22:5(4Z,7Z,10Z,13Z,16Z)/22:6(4Z,7Z,10Z,13Z,16Z,19Z)) [Mitochondrial Outer Membrane] => PA(22:5(4Z,7Z,10Z,13Z,16Z)/22:6(4Z,7Z,10Z,13Z,16Z,19Z)) [Mitochondrial Inner Membrane]
5. Cytidine triphosphate + PA(22:5(4Z,7Z,10Z,13Z,16Z)/22:6(4Z,7Z,10Z,13Z,16Z,19Z)) => Pyrophosphate + CDP-DG(22:5(4Z,7Z,10Z,13Z,16Z)/22:6(4Z,7Z,10Z,13Z,16Z,19Z)); enzyme: Phosphatidate cytidylyltransferase (Cds2); EC 2.7.7.41
6. CDP-DG(22:5(4Z,7Z,10Z,13Z,16Z)/22:6(4Z,7Z,10Z,13Z,16Z,19Z)) + Glycerol 3-phosphate => Cytidine monophosphate + PGP(22:5(4Z,7Z,10Z,13Z,16Z)/22:6(4Z,7Z,10Z,13Z,16Z,19Z)); enzyme: CDP-diacylglycerol--glycerol-3-phosphate 3-phosphatidyltransferase (Pgs1); EC 2.7.8.5
7. Water + PGP(22:5(4Z,7Z,10Z,13Z,16Z)/22:6(4Z,7Z,10Z,13Z,16Z,19Z)) => PG(22:5(4Z,7Z,10Z,13Z,16Z)/22:6(4Z,7Z,10Z,13Z,16Z,19Z)) + Phosphate; enzyme: Phosphatidylglycerophosphatase and protein-tyrosine phosphatase 1 (Ptpmt1)
8. PG(22:5(4Z,7Z,10Z,13Z,16Z)/22:6(4Z,7Z,10Z,13Z,16Z,19Z)) + CDP-DG(22:6(4Z,7Z,10Z,13Z,16Z,19Z)/18:1(11Z)) => Cytidine monophosphate + CL(22:5(4Z,7Z,10Z,13Z,16Z)/22:6(4Z,7Z,10Z,13Z,16Z,19Z)/22:6(4Z,7Z,10Z,13Z,16Z,19Z)/18:1(11Z)); enzyme: Cardiolipin synthase (CMP-forming) (Crls1)

Linked pathways:
Glycolysis via Dihydroxyacetone phosphate